Amino Acid Metabolism in Staphylococcus aureus subsp. aureus N315
Subsystem of Result_S_aureus_iSB619 (ankueken/SCC), a genome-scale metabolic model of Staphylococcus aureus subsp. aureus N315. It holds 27 reactions and 17 genes.

1. acetylglutamate kinase, EC 2.7.2.8
   N-Acetyl-L-glutamate + ATP → N-Acetyl-L-glutamyl 5-phosphate + ADP  (cytosol)
   Genes: SA0176

2. asparagine synthase (glutamine-hydrolysing), EC 6.3.5.4
   L-Aspartate + ATP + L-Glutamine + H2O → AMP + L-Asparagine + L-Glutamate + H+ + Diphosphate  (cytosol)
   Genes: SA0922

3. acetylornithine transaminase, EC 2.6.1.11
   N-Acetyl-L-glutamate 5-semialdehyde + L-Glutamate → N2-Acetyl-L-ornithine + 2-Oxoglutarate  (cytosol)
   Genes: SA0179

4. acetylornithine transaminase, EC 2.6.1.11
   N2-Acetyl-L-ornithine + 2-Oxoglutarate → N-Acetyl-L-glutamate 5-semialdehyde + L-Glutamate  (cytosol)
   Genes: SA0179

5. 2-keto-4-methylthiobutyrate transamination, EC 2.6.1.5, 2.6.1.57
   2-keto-4-methylthiobutyrate + L-Glutamate → 2-Oxoglutarate + L-Methionine  (cytosol)

6. homocysteine S-methyltransferase, EC 2.1.1.10
   S-Adenosyl-L-methionine + L-Homocysteine → S-Adenosyl-L-homocysteine + H+ + L-Methionine  (cytosol)
   Genes: SA0345

7. methylthioadenosine nucleosidase, EC 3.2.2.16
   5-Methylthioadenosine + H2O → 5-Methylthio-D-ribose + Adenine  (cytosol)
   Genes: SA1427

8. 5-methylthioribose kinase, EC 2.7.1.100
   5-Methylthio-D-ribose + ATP → 5-Methylthio-5-deoxy-D-ribose 1-phosphate + ADP + H+  (cytosol)

9. 5-methylthioribose-1-phosphate isomerase, EC 5.3.1.23
   5-Methylthio-5-deoxy-D-ribose 1-phosphate → 5-Methylthio-5-deoxy-D-ribulose 1-phosphate  (cytosol)

10. 5-Methylthio-5-deoxy-D-ribulose 1-phosphate dehydratase, EC 4.2.1.109
   5-Methylthio-5-deoxy-D-ribulose 1-phosphate → 2,3-diketo-5-methylthio-1-phosphopentane + H2O  (cytosol)
   Note: JLR- Based on reaction given for B. subtilis (Sekowska A and A. Danchin paper(2002) )

11. 2,3-diketo-5-methylthio-1-phosphopentane degradation reaction
   2,3-diketo-5-methylthio-1-phosphopentane + H2O + O2 → 2-keto-4-methylthiobutyrate + Formate + 2 H+ + Phosphate  (cytosol)
   Note: JLR- based on B. subtilis and K. pneumoniae reactions (not sure about the h2o and h)

12. 2,3-diketo-5-methylthio-1-phosphopentane degradation reaction
   2,3-diketo-5-methylthio-1-phosphopentane + 3 H2O → 2-keto-4-methylthiobutyrate + Formate + 6 H+ + Phosphate  (cytosol)
   Note: JLR- Added H2O to left side so that oxygen requirement (as in reaction DKMPPD) isn't there

13. 5-methylthioribose-1-phosphate isomerase, EC 5.3.1.23
   5-Methylthio-5-deoxy-D-ribulose 1-phosphate → 5-Methylthio-5-deoxy-D-ribose 1-phosphate  (cytosol)

14. 1-pyrroline-5-carboxylate dehydrogenase, EC 1.5.1.12
   1-Pyrroline-5-carboxylate + 2 H2O + NAD+ → L-Glutamate + H+ + NADH  (cytosol)
   Genes: SA2341
   Note: Oxidizes other 1-pyrrolines, e.g. 3-hydroxy-1-pyrroline-5-carboxylate forms 4-hydroxyglutamate

15. pyrroline-5-carboxylate reductase, EC 1.5.1.2
   1-Pyrroline-5-carboxylate + 2 H+ + NADPH → NADP+ + L-Proline  (cytosol)
   Genes: SA1334

16. succinyl-diaminopimelate desuccinylase, EC 3.5.1.18
   H2O + N-Succinyl-LL-2,6-diaminoheptanedioate → LL-2,6-Diaminoheptanedioate + Succinate  (cytosol)
   Genes: SA1572 or SA1814

17. sulfate transport via ABC system, EC 3.6.3.25
   ATP [cytosol] + H2O [cytosol] + Sulfate [extracellular space] → ADP [cytosol] + H+ [cytosol] + Phosphate [cytosol] + Sulfate [cytosol]

18. Sulfate adenyltransferase, EC 2.7.7.4
   ATP + GTP + H2O + Sulfate → Adenosine 5'-phosphosulfate + GDP + Phosphate + Diphosphate  (cytosol)
   Genes: SA0506

19. adenylyl-sulfate kinase, EC 2.7.1.25
   Adenosine 5'-phosphosulfate + ATP → ADP + H+ + 3'-Phosphoadenylyl sulfate  (cytosol)
   Genes: SA2456

20. phosphoadenylyl-sulfate reductase (thioredoxin), EC 1.8.4.8
   3'-Phosphoadenylyl sulfate + Reduced thioredoxin → 2 H+ + Adenosine 3',5'-bisphosphate + Sulfite + Oxidized thioredoxin  (cytosol)
   Note: Previous EC 1.8.99.4. Now EC 1.8.4.8

21. 3',5'-bisphosphate nucleotidase, EC 3.1.3.7
   H2O + Adenosine 3',5'-bisphosphate → AMP + Phosphate  (cytosol)

22. sulfite reductase (NADPH2), EC 1.8.2.2
   5 H+ + 3 NADPH + Sulfite → 3 H2O + Hydrogen sulfide + 3 NADP+  (cytosol)
   Genes: SA2413
   Note: JLR- EC number is 1.8.1.2?

23. cysteine synthase, EC 2.5.1.47, 2.5.1.65
   O-Acetyl-L-serine + Hydrogen sulfide → Acetate + L-Cysteine + H+  (cytosol)
   Genes: (SA0471) or (SA0418)
   Note: EC changed to 2.5.1.47 from 4.2.99.8

24. sulfite reductase (NADPH2), EC 1.8.2.2
   3 H2O + Hydrogen sulfide + 3 NADP+ → 5 H+ + 3 NADPH + Sulfite  (cytosol)
   Genes: SA2413
   Note: JLR- EC number is 1.8.1.2?

25. L-threonine deaminase, EC 4.3.1.19
   L-Threonine → 2-Oxobutanoate + Ammonium  (cytosol)
   Genes: SA1271 or SA1866
   Note: Previous EC number: 4.2.1.16. New EC number 4.3.1.19. Can't enter this....

26. aspartate-semialdehyde dehydrogenase, EC 1.2.1.11
   L-Aspartate 4-semialdehyde + NADP+ + Phosphate → 4-Phospho-L-aspartate + H+ + NADPH  (cytosol)
   Genes: SA1226

27. aspartate-semialdehyde dehydrogenase, EC 1.2.1.11
   4-Phospho-L-aspartate + H+ + NADPH → L-Aspartate 4-semialdehyde + NADP+ + Phosphate  (cytosol)
   Genes: SA1226

Genes: SA0176, SA0179, SA2456, SA1226, SA0922, SA0471, SA0418, SA0345, SA1427, SA2341, SA1334, SA0506, SA1572, SA1814, SA2413, SA1271, SA1866